Biosynthesis of secondary metabolites - Modestobacter italicus (part 3 of 3)
KEGG pathway mmar01110
Organism: Modestobacter italicus (Prokaryotes > Bacteria > Actinomycetota > Modestobacter)
The steps and any description are KEGG's general ones. This genome's genes are matched to them by orthology.

[Further reactions]
  sn-Glycerol 3-phosphate <=> Glycerone phosphate. sn-Glycerol 3-phosphate + NAD+ <=> Glycerone phosphate + NADH + H+ (R00842, EC 1.1.1.94). Catalysed by glycerol-3-phosphate dehydrogenase (NAD(P)+): gpsA (MODMU_4455).
  sn-Glycerol 3-phosphate <=> Glycerone phosphate. sn-Glycerol 3-phosphate + NADP+ <=> Glycerone phosphate + NADPH + H+ (R00844, EC 1.1.1.94). Catalysed by glycerol-3-phosphate dehydrogenase (NAD(P)+): gpsA.
  sn-Glycerol 3-phosphate <=> Glycerone phosphate. sn-Glycerol 3-phosphate + FAD <=> Glycerone phosphate + FADH2 (R00848, EC 1.1.5.3). Catalysed by glycerol-3-phosphate dehydrogenase: glpD (MODMU_0265), glpD (MODMU_5534).
  D-Ribulose 5-phosphate <=> D-Xylulose 5-phosphate (R01529, EC 5.1.3.1). Catalysed by ribulose-phosphate 3-epimerase: rpe (MODMU_3301).
  2-Polyprenyl-6-methoxy-1,4-benzoquinone <=> 2-Polyprenyl-3-methyl-6-methoxy-1,4-benzoquinone. 2-Polyprenyl-6-methoxy-1,4-benzoquinone + S-Adenosyl-L-methionine <=> 2-Polyprenyl-3-methyl-6-methoxy-1,4-benzoquinone + S-Adenosyl-L-homocysteine (R08774). Catalysed by demethylmenaquinone methyltransferase / 2-methoxy-6-polyprenyl-1,4-benzoquinol methylase: menH.
  D-Fructose 6-phosphate <=> D-Fructose 1,6-bisphosphate. ATP + D-Fructose 6-phosphate <=> ADP + D-Fructose 1,6-bisphosphate (R00756, EC 2.7.1.11). Catalysed by ATP-dependent phosphofructokinase / diphosphate-dependent phosphofructokinase: pfkA (MODMU_0037), pfkA (MODMU_3509).
  D-Fructose 1,6-bisphosphate <=> Glycerone phosphate + D-Glyceraldehyde 3-phosphate (R01068, EC 4.1.2.13). Catalysed by fructose-bisphosphate aldolase, class II: fba (MODMU_5150).
  D-Glyceraldehyde 3-phosphate <=> Glycerone phosphate (R01015, EC 5.3.1.1). Catalysed by triosephosphate isomerase (TIM): tpiA (MODMU_3627).
  D-Glyceraldehyde 3-phosphate <=> 3-Phospho-D-glyceroyl phosphate. D-Glyceraldehyde 3-phosphate + Orthophosphate + NAD+ <=> 3-Phospho-D-glyceroyl phosphate + NADH + H+ (R01061, EC 1.2.1.12). Catalysed by glyceraldehyde 3-phosphate dehydrogenase (phosphorylating): gapA (MODMU_3629).
  D-Glyceraldehyde 3-phosphate + D-Fructose 6-phosphate <=> D-Erythrose 4-phosphate + D-Xylulose 5-phosphate. D-Fructose 6-phosphate + D-Glyceraldehyde 3-phosphate <=> D-Erythrose 4-phosphate + D-Xylulose 5-phosphate (R01067, EC 2.2.1.1). Catalysed by transketolase: MODMU_2908, MODMU_2909, tkt (MODMU_3619).
  D-Glyceraldehyde 3-phosphate + Sedoheptulose 7-phosphate <=> D-Xylulose 5-phosphate + D-Ribose 5-phosphate. Sedoheptulose 7-phosphate + D-Glyceraldehyde 3-phosphate <=> D-Ribose 5-phosphate + D-Xylulose 5-phosphate (R01641, EC 2.2.1.1). Catalysed by transketolase: MODMU_2908, MODMU_2909, tkt.
  D-Ribose 5-phosphate <=> 5-Phospho-alpha-D-ribose 1-diphosphate. ATP + D-Ribose 5-phosphate <=> AMP + 5-Phospho-alpha-D-ribose 1-diphosphate (R01049, EC 2.7.6.1). Catalysed by ribose-phosphate pyrophosphokinase: prs (MODMU_0953).
  D-Ribose 5-phosphate <=> D-Ribulose 5-phosphate (R01056, EC 5.3.1.6). Catalysed by ribose 5-phosphate isomerase B: rpiB (MODMU_1558).
  D-Glyceraldehyde 3-phosphate + Sedoheptulose 7-phosphate <=> D-Erythrose 4-phosphate + D-Fructose 6-phosphate. Sedoheptulose 7-phosphate + D-Glyceraldehyde 3-phosphate <=> D-Erythrose 4-phosphate + D-Fructose 6-phosphate (R08575, EC 2.2.1.2). Catalysed by transaldolase: talB (MODMU_2362), tal (MODMU_3620).
  D-Fructose 6-phosphate <=> D-Fructose 1,6-bisphosphate. D-Fructose 1,6-bisphosphate + H2O <=> D-Fructose 6-phosphate + Orthophosphate (R00762, EC 3.1.3.11). Catalysed by fructose-1,6-bisphosphatase II: glpX (MODMU_1056).
  D-Fructose 6-phosphate <=> D-Fructose 1,6-bisphosphate. Diphosphate + D-Fructose 6-phosphate <=> Orthophosphate + D-Fructose 1,6-bisphosphate (R00764, EC 2.7.1.90). Catalysed by ATP-dependent phosphofructokinase / diphosphate-dependent phosphofructokinase: pfkA.
  L-2-Aminoadipate <=> 2-Oxoadipate. L-2-Aminoadipate + 2-Oxoglutarate <=> 2-Oxoadipate + L-Glutamate (R01939, EC 2.6.1.39). Catalysed by 2-aminoadipate transaminase: MODMU_0889, MODMU_5588.
  2-Oxoadipate <=> Glutaryl-CoA. 2-Oxoadipate + CoA + NAD+ <=> Glutaryl-CoA + CO2 + NADH + H+ (R01933, EC 1.2.1.-). Catalysed by dihydrolipoyl dehydrogenase: MODMU_1659, bfmBC.
  Glutaryl-CoA <=> Crotonoyl-CoA. Glutaryl-CoA + Electron-transferring flavoprotein <=> Crotonoyl-CoA + Reduced electron-transferring flavoprotein + CO2 (R02488, EC 1.3.8.6). Catalysed by glutaryl-CoA dehydrogenase: MODMU_1350, ACX (MODMU_1817).
  Indole <=> L-Tryptophan. L-Serine + Indole <=> L-Tryptophan + H2O (R00674, EC 4.2.1.20). Catalysed by tryptophan synthase alpha chain: trpA; tryptophan synthase beta chain: trpB.
  L-Arginine <=> Urea + L-Ornithine. L-Arginine + H2O <=> L-Ornithine + Urea (R00551, EC 3.5.3.1). Catalysed by arginase: MODMU_3163.
  L-Arginine <=> L-Citrulline. L-Arginine + H2O <=> L-Citrulline + Ammonia (R00552, EC 3.5.3.6). Catalysed by arginine deiminase: arcA (MODMU_0259).
  Propanoyl-CoA <=> (S)-Methylmalonyl-CoA. ATP + Propanoyl-CoA + HCO3- <=> ADP + Orthophosphate + (S)-Methylmalonyl-CoA (R01859, EC 6.4.1.3). Catalysed by propionyl-CoA carboxylase beta subunit: MODMU_4765; acetyl-CoA/propionyl-CoA/long-chain acyl-CoA carboxylase, biotin carboxylase, biotin carboxyl carrier protein: bccA; acetyl-CoA/propionyl-CoA carboxylase carboxyl transferase subunit: pccB; acyl-CoA carboxylase epsilon subunit: MODMU_4766.
  Prephenate <=> 3-(4-Hydroxyphenyl)pyruvate. Prephenate + NAD+ <=> 3-(4-Hydroxyphenyl)pyruvate + CO2 + NADH + H+ (R01728, EC 1.3.1.12). Catalysed by prephenate dehydrogenase: MODMU_0542.
  Isocitrate <=> Oxalosuccinate. Isocitrate + NADP+ <=> Oxalosuccinate + NADPH + H+ (R01899, EC 1.1.1.42). Catalysed by isocitrate dehydrogenase: icd (MODMU_4824).
  Oxalosuccinate <=> 2-Oxoglutarate. Oxalosuccinate <=> 2-Oxoglutarate + CO2 (R00268, EC 1.1.1.42). Catalysed by isocitrate dehydrogenase: icd.
  (S)-Malate <=> Oxaloacetate. (S)-Malate + Quinone <=> Oxaloacetate + Hydroquinone (R00361, EC 1.1.5.4). Catalysed by malate dehydrogenase (quinone): mqo (MODMU_3441).
  (S)-Malate <=> Fumarate. (S)-Malate <=> Fumarate + H2O (R01082, EC 4.2.1.2). Catalysed by fumarate hydratase, class II: fumC (MODMU_1052).
  D-Glucose 1-phosphate <=> alpha-D-Glucose 6-phosphate (R00959, EC 5.4.2.2). Catalysed by phosphoglucomutase: pgm (MODMU_5540).
  alpha-D-Glucose 6-phosphate <=> beta-D-Glucose 6-phosphate (R02739, EC 5.3.1.9). Catalysed by glucose-6-phosphate isomerase: pgi (MODMU_4321).
  beta-D-Glucose 6-phosphate <=> D-Glucono-1,5-lactone 6-phosphate. beta-D-Glucose 6-phosphate + NADP+ <=> D-Glucono-1,5-lactone 6-phosphate + NADPH + H+ (R02736, EC 1.1.1.363, 1.1.1.49). Catalysed by glucose-6-phosphate 1-dehydrogenase: MODMU_0821, MODMU_2252, MODMU_3035, zwf (MODMU_3621).
  D-Glucono-1,5-lactone 6-phosphate <=> 6-Phospho-D-gluconate. D-Glucono-1,5-lactone 6-phosphate + H2O <=> 6-Phospho-D-gluconate (R02035, EC 3.1.1.31). Catalysed by 6-phosphogluconolactonase: pgl (MODMU_3623).
  6-Phospho-D-gluconate <=> D-Ribulose 5-phosphate. 6-Phospho-D-gluconate + NADP+ <=> D-Ribulose 5-phosphate + CO2 + NADPH + H+ (R01528, EC 1.1.1.44). Catalysed by 6-phosphogluconate dehydrogenase: gndA (MODMU_0004), gnd (MODMU_1399).
  6-Phospho-D-gluconate <=> D-Ribulose 5-phosphate. 6-Phospho-D-gluconate + NAD+ <=> D-Ribulose 5-phosphate + CO2 + NADH + H+ (R10221, EC 1.1.1.343). Catalysed by 6-phosphogluconate dehydrogenase: gndA, gnd.
  beta-D-Glucose 6-phosphate <=> D-Glucono-1,5-lactone 6-phosphate. beta-D-Glucose 6-phosphate + NAD+ <=> D-Glucono-1,5-lactone 6-phosphate + NADH + H+ (R10907, EC 1.1.1.363). Catalysed by glucose-6-phosphate 1-dehydrogenase: MODMU_0821, MODMU_2252, MODMU_3035, zwf.
  alpha-D-Glucose 6-phosphate <=> beta-D-Fructose 6-phosphate (R02740, EC 5.3.1.9). Catalysed by glucose-6-phosphate isomerase: pgi.
  alpha-D-Glucose 6-phosphate <=> D-Fructose 6-phosphate (R13199, EC 5.3.1.9). Catalysed by glucose-6-phosphate isomerase: pgi.
  D-Glucose 1-phosphate <=> D-Glucose 6-phosphate (R08639, EC 5.4.2.2). Catalysed by phosphoglucomutase: pgm.
  D-Glucose 6-phosphate <=> D-Glucose. ATP + D-Glucose <=> ADP + D-Glucose 6-phosphate (R00299, EC 2.7.1.2). Catalysed by glucokinase: glcK (MODMU_3516).
  D-Gluconic acid <=> 6-Phospho-D-gluconate. ATP + D-Gluconic acid <=> ADP + 6-Phospho-D-gluconate (R01737, EC 2.7.1.12). Catalysed by gluconokinase: MODMU_1433; gluconokinase: MODMU_3053.
  D-Glucose 6-phosphate <=> D-Fructose 6-phosphate (R00771, EC 5.3.1.9). Catalysed by glucose-6-phosphate isomerase: pgi.
  D-Glucose 6-phosphate <=> 1D-myo-Inositol 3-phosphate (R07324, EC 5.5.1.4). Catalysed by myo-inositol-1-phosphate synthase: MODMU_0877, MODMU_5575.
  1D-myo-Inositol 3-phosphate <=> myo-Inositol. 1D-myo-Inositol 3-phosphate + H2O <=> myo-Inositol + Orthophosphate (R01187, EC 3.1.3.25). Catalysed by myo-inositol-1(or 4)-monophosphatase: suhB (MODMU_3931).
  myo-Inositol <=> 2,4,6/3,5-Pentahydroxycyclohexanone. myo-Inositol + NAD+ <=> 2,4,6/3,5-Pentahydroxycyclohexanone + NADH + H+ (R01183, EC 1.1.1.18). Catalysed by myo-inositol 2-dehydrogenase / D-chiro-inositol 1-dehydrogenase: MODMU_1080, MODMU_2245.
  Starch <=> D-Glucose 1-phosphate. Starch + Orthophosphate <=> Amylose + D-Glucose 1-phosphate (R02111, EC 2.4.1.1). Catalysed by glycogen phosphorylase: glgP (MODMU_4512); 4-alpha-glucanotransferase: MODMU_3276.
  Starch <=> Maltose + Dextrin. Starch <=> Dextrin + Maltose (R02112, EC 3.2.1.1, 3.2.1.133). Catalysed by cyclomaltodextrinase / maltogenic alpha-amylase / neopullulanase: MODMU_2093; maltose alpha-D-glucosyltransferase / alpha-amylase: treS (MODMU_4514).
  Maltodextrin <=> Maltose. Maltodextrin + H2O <=> Maltose (R11262, EC 3.2.1.1, 3.2.1.133). Catalysed by cyclomaltodextrinase / maltogenic alpha-amylase / neopullulanase: MODMU_2093; maltose alpha-D-glucosyltransferase / alpha-amylase: treS.
  alpha,alpha-Trehalose <=> D-Glucose. alpha,alpha-Trehalose + Orthophosphate <=> D-Glucose + beta-D-Glucose 1-phosphate (R02727, EC 2.4.1.64). Catalysed by alpha,alpha-trehalose phosphorylase: MODMU_2656.
  L-Homoserine <=> O-Succinyl-L-homoserine. Succinyl-CoA + L-Homoserine <=> CoA + O-Succinyl-L-homoserine (R01777, EC 2.3.1.46). Catalysed by homoserine O-acetyltransferase/O-succinyltransferase: MODMU_1320, metX (MODMU_5328).
  O-Succinyl-L-homoserine <=> Succinate + L-Cystathionine. O-Succinyl-L-homoserine + L-Cysteine <=> L-Cystathionine + Succinate (R03260, EC 2.5.1.48). Catalysed by cystathionine gamma-synthase: metB (MODMU_4606).
  Succinate <=> Succinyl-CoA. ATP + Succinate + CoA <=> ADP + Orthophosphate + Succinyl-CoA (R00405, EC 6.2.1.5). Catalysed by succinyl-CoA synthetase alpha subunit: sucD (MODMU_4834); succinyl-CoA synthetase beta subunit: sucC (MODMU_4835).
  Succinate <=> Fumarate. Quinone + Succinate <=> Hydroquinone + Fumarate (R02164, EC 1.3.5.1). Catalysed by succinate dehydrogenase flavoprotein subunit: sdhA (MODMU_1105), MODMU_2424; succinate dehydrogenase iron-sulfur subunit: sdhB (MODMU_1104), MODMU_2423; succinate dehydrogenase cytochrome b subunit: sdhC (MODMU_1106).
  L-Threonine <=> Glycine. L-Threonine <=> Glycine + Acetaldehyde (R00751, EC 4.1.2.48). Catalysed by threonine aldolase: ltaA (MODMU_3507).
  L-Threonine <=> 2-Oxobutanoate. L-Threonine <=> 2-Oxobutanoate + Ammonia (R00996, EC 4.3.1.19). Catalysed by threonine dehydratase: MODMU_0988, ilvA, MODMU_5430.
  Fe-coproporphyrin III <=> Coproporphyrin III. Fe-coproporphyrin III + 2 H+ <=> Coproporphyrin III + Fe2+ (R11329, EC 4.99.1.9). Catalysed by protoporphyrin/coproporphyrin ferrochelatase: hemH.
  Aminofructose 6-phosphate <=> Iminoerythrose 4-phosphate. Aminofructose 6-phosphate + D-Ribose 5-phosphate <=> Iminoerythrose 4-phosphate + Sedoheptulose 7-phosphate (R06590, EC 2.2.1.1). Catalysed by transketolase: MODMU_2908, MODMU_2909, tkt.
  Cadaverine <=> 5-Aminopentanal. Cadaverine + H2O + Oxygen <=> 5-Aminopentanal + Ammonia + Hydrogen peroxide (R06740, EC 1.4.3.21). Catalysed by primary-amine oxidase: maoI, MODMU_4206.
  AMP <=> ADP. ATP + AMP <=> 2 ADP (R00127, EC 2.7.4.3). Catalysed by adenylate kinase: adk (MODMU_2410), adk (MODMU_4898).
  IMP <=> 1-(5'-Phosphoribosyl)-5-formamido-4-imidazolecarboxamide. IMP + H2O <=> 1-(5'-Phosphoribosyl)-5-formamido-4-imidazolecarboxamide (R01127, EC 3.5.4.10). Catalysed by phosphoribosylaminoimidazolecarboxamide formyltransferase / IMP cyclohydrolase: purH (MODMU_4830).
  IMP <=> Xanthosine 5'-phosphate. IMP + NAD+ + H2O <=> Xanthosine 5'-phosphate + NADH + H+ (R01130, EC 1.1.1.205). Catalysed by IMP dehydrogenase: MODMU_4852, guaB (MODMU_4853).
  Xanthosine 5'-phosphate <=> Xanthine. Xanthosine 5'-phosphate + Diphosphate <=> Xanthine + 5-Phospho-alpha-D-ribose 1-diphosphate (R02142, EC 2.4.2.8). Catalysed by hypoxanthine phosphoribosyltransferase: hpt (MODMU_0725).
  Xanthosine 5'-phosphate <=> Xanthosine. Xanthosine 5'-phosphate + H2O <=> Xanthosine + Orthophosphate (R02719, EC 3.1.3.5). Catalysed by 5'-nucleotidase: MODMU_2563, MODMU_4497; 5'-nucleotidase: nagD (MODMU_4578).
  Xanthosine <=> Xanthine. Xanthosine + Orthophosphate <=> Xanthine + alpha-D-Ribose 1-phosphate (R02297, EC 2.4.2.1). Catalysed by purine-nucleoside phosphorylase: punA (MODMU_4785).
  L-Asparagine <=> L-Aspartate. L-Asparagine + H2O <=> L-Aspartate + Ammonia (R00485, EC 3.5.1.1). Catalysed by L-asparaginase / beta-aspartyl-peptidase: iaaA (MODMU_4021).
  Sulfate <=> Adenylyl sulfate. ATP + Sulfate <=> Diphosphate + Adenylyl sulfate (R00529, EC 2.7.7.4). Catalysed by sulfate adenylyltransferase subunit 1: cysN (MODMU_5066); sulfate adenylyltransferase subunit 2: cysD (MODMU_5065); sulfate adenylyltransferase: cysC (MODMU_0488).
  L-Asparagine <=> L-Aspartate. ATP + L-Aspartate + L-Glutamine + H2O <=> AMP + Diphosphate + L-Asparagine + L-Glutamate (R00578, EC 6.3.5.4). Catalysed by asparagine synthase (glutamine-hydrolysing): MODMU_0866, asnB (MODMU_3538).
  N-Acetylornithine <=> L-Ornithine. N-Acetylornithine + H2O <=> Acetate + L-Ornithine (R00669, EC 3.5.1.16). Catalysed by acetylornithine deacetylase: MODMU_4789, MODMU_5092.
  Ethanol <=> Acetaldehyde. Ethanol + NADP+ <=> Acetaldehyde + NADPH + H+ (R00746, EC 1.1.1.2). Catalysed by alcohol dehydrogenase (NADP+): CAD (MODMU_0281), MODMU_2444, MODMU_5421.
  5-Phosphoribosylamine <=> 5-Phospho-alpha-D-ribose 1-diphosphate. 5-Phosphoribosylamine + Diphosphate + L-Glutamate <=> L-Glutamine + 5-Phospho-alpha-D-ribose 1-diphosphate + H2O (R01072, EC 2.4.2.14). Catalysed by amidophosphoribosyltransferase: purF (MODMU_5126).
  L-Leucine <=> 4-Methyl-2-oxopentanoate. L-Leucine + 2-Oxoglutarate <=> 4-Methyl-2-oxopentanoate + L-Glutamate (R01090, EC 2.6.1.42). Catalysed by branched-chain amino acid aminotransferase: ilvE.
  Butanoyl-CoA <=> Crotonoyl-CoA. Butanoyl-CoA + FAD <=> FADH2 + Crotonoyl-CoA (R01175, EC 1.3.3.6, 1.3.8.7). Catalysed by acyl-CoA oxidase: MODMU_0321; acyl-CoA dehydrogenase: MODMU_4229, MODMU_5464.
  alpha-D-Glucose <=> beta-D-Glucose (R01602, EC 5.1.3.3). Catalysed by aldose 1-epimerase: MODMU_0031, MODMU_0903, MODMU_2328, MODMU_3147.
  beta-D-Glucose <=> beta-D-Glucose 6-phosphate. ATP + beta-D-Glucose <=> ADP + beta-D-Glucose 6-phosphate (R01600, EC 2.7.1.2). Catalysed by glucokinase: glcK.
  beta-D-Glucose <=> beta-D-Glucose 6-phosphate. Polyphosphate + beta-D-Glucose <=> Polyphosphate + beta-D-Glucose 6-phosphate (R02187, EC 2.7.1.63). Catalysed by polyphosphate glucokinase: ppgK (MODMU_3932).
  Apo-[acyl-carrier protein] <=> Acyl-carrier protein. CoA + Apo-[acyl-carrier protein] <=> Adenosine 3',5'-bisphosphate + Acyl-carrier protein (R01625, EC 2.7.8.7). Catalysed by holo-[acyl-carrier protein] synthase: acpS (MODMU_4873).
  alpha-D-Glucose <=> alpha-D-Glucose 6-phosphate. ATP + alpha-D-Glucose <=> ADP + alpha-D-Glucose 6-phosphate (R01786, EC 2.7.1.2). Catalysed by glucokinase: glcK.
  alpha-D-Glucose <=> alpha-D-Glucose 6-phosphate. Polyphosphate + alpha-D-Glucose <=> Polyphosphate + alpha-D-Glucose 6-phosphate (R02189, EC 2.7.1.63). Catalysed by polyphosphate glucokinase: ppgK.
  N-Acetylornithine <=> N-Acetyl-L-glutamate 5-semialdehyde. N-Acetylornithine + 2-Oxoglutarate <=> N-Acetyl-L-glutamate 5-semialdehyde + L-Glutamate (R02283, EC 2.6.1.11). Catalysed by acetylornithine/N-succinyldiaminopimelate aminotransferase: argD (MODMU_3213).
  Bilirubin beta-diglucuronide <=> D-Urobilinogen. Bilirubin beta-diglucuronide + 2 H2O + 3 Reduced acceptor <=> D-Urobilinogen + 2 D-Glucuronate + 3 Acceptor (R04979, EC 3.2.1.31). Catalysed by beta-glucuronidase: uidA (MODMU_2198), uidA (MODMU_3019).
  Prunasin <=> Mandelonitrile. Prunasin + H2O <=> Mandelonitrile + D-Glucose (R02558, EC 3.2.1.21). Catalysed by beta-glucosidase: bglB, MODMU_2732, MODMU_2748, bgxA, bglK, MODMU_2974, MODMU_4311; beta-glucosidase: bglB, MODMU_2180.
  Long-chain alcohol <=> Wax ester. Long-chain acyl-CoA + Long-chain alcohol <=> CoA + Wax ester (R13459, EC 2.3.1.75). Catalysed by wax synthase / diacylglycerol O-acyltransferase: MODMU_4673.
  (R,R)-Butane-2,3-diol <=> (R)-Acetoin. (R,R)-Butane-2,3-diol + NAD+ <=> (R)-Acetoin + NADH + H+ (R02946, EC 1.1.1.4). Catalysed by (R,R)-butanediol dehydrogenase / meso-butanediol dehydrogenase / diacetyl reductase: MODMU_3886.
  Prunasin <=> Amygdalin. Prunasin + D-Glucose <=> Amygdalin + H2O (R02985, EC 3.2.1.21). Catalysed by beta-glucosidase: bglB, MODMU_2732, MODMU_2748, bgxA, bglK, MODMU_2974, MODMU_4311; beta-glucosidase: bglB, MODMU_2180.
  (S)-3-Hydroxybutanoyl-CoA <=> Crotonoyl-CoA. (S)-3-Hydroxybutanoyl-CoA <=> Crotonoyl-CoA + H2O (R03026, EC 4.2.1.150, 4.2.1.17). Catalysed by enoyl-CoA hydratase: MODMU_5083; short-chain-enoyl-CoA hydratase: caiD (MODMU_1436), MODMU_5167.
  (S)-2-Methylbutanoyl-CoA <=> 2-Methylbut-2-enoyl-CoA. (S)-2-Methylbutanoyl-CoA + Acceptor <=> 2-Methylbut-2-enoyl-CoA + Reduced acceptor (R03172, EC 1.3.8.5, 1.3.8.7). Catalysed by acyl-CoA dehydrogenase: MODMU_4229, MODMU_5464; short-chain 2-methylacyl-CoA dehydrogenase: MODMU_1452.
  Links (S)-2-Methylbutanoyl-CoA and CoA. (S)-2-Methylbutanoyl-CoA + Enzyme N6-(dihydrolipoyl)lysine <=> CoA + [Dihydrolipoyllysine-residue (2-methylpropanoyl)transferase] S-(2-methylbutanoyl)dihydrolipoyllysine (R03174, EC 2.3.1.168). Catalysed by 2-oxoisovalerate dehydrogenase E2 component (dihydrolipoyl transacylase): pdhC (MODMU_5238).
  (S,S)-Butane-2,3-diol <=> (S)-Acetoin. (S,S)-Butane-2,3-diol + NAD+ <=> (S)-Acetoin + NADH + H+ (R03707, EC 1.1.1.76). Catalysed by meso-butanediol dehydrogenase / (S,S)-butanediol dehydrogenase / diacetyl reductase: MODMU_1341.
  5-Phosphoribosylamine <=> 5'-Phosphoribosylglycinamide. ATP + 5-Phosphoribosylamine + Glycine <=> ADP + Orthophosphate + 5'-Phosphoribosylglycinamide (R04144, EC 6.3.4.13). Catalysed by phosphoribosylamine---glycine ligase: purD (MODMU_5141).
  5'-Phosphoribosylglycinamide <=> 5'-Phosphoribosyl-N-formylglycinamide. 10-Formyltetrahydrofolate + 5'-Phosphoribosylglycinamide <=> Tetrahydrofolate + 5'-Phosphoribosyl-N-formylglycinamide (R04325, EC 2.1.2.2). Catalysed by phosphoribosylglycinamide formyltransferase 1: purN (MODMU_4831).
  5'-Phosphoribosyl-N-formylglycinamide <=> 2-(Formamido)-N1-(5'-phosphoribosyl)acetamidine. ATP + 5'-Phosphoribosyl-N-formylglycinamide + L-Glutamine + H2O <=> ADP + Orthophosphate + 2-(Formamido)-N1-(5'-phosphoribosyl)acetamidine + L-Glutamate (R04463, EC 6.3.5.3). Catalysed by phosphoribosylformylglycinamidine synthase subunit PurS: purS (MODMU_5134); phosphoribosylformylglycinamidine synthase subunit PurQ / glutaminase: purQ; phosphoribosylformylglycinamidine synthase subunit PurL: purL (MODMU_5132).
  2-(Formamido)-N1-(5'-phosphoribosyl)acetamidine <=> Aminoimidazole ribotide. ATP + 2-(Formamido)-N1-(5'-phosphoribosyl)acetamidine <=> ADP + Orthophosphate + Aminoimidazole ribotide (R04208, EC 6.3.3.1). Catalysed by phosphoribosylformylglycinamidine cyclo-ligase: purM (MODMU_5125).
  Aminoimidazole ribotide <=> 5-Carboxyamino-1-(5-phospho-D-ribosyl)imidazole. ATP + Aminoimidazole ribotide + HCO3- <=> ADP + Orthophosphate + 5-Carboxyamino-1-(5-phospho-D-ribosyl)imidazole (R07404, EC 6.3.4.18). Catalysed by 5-(carboxyamino)imidazole ribonucleotide synthase: purK (MODMU_4744).
  5-Carboxyamino-1-(5-phospho-D-ribosyl)imidazole <=> 1-(5-Phospho-D-ribosyl)-5-amino-4-imidazolecarboxylate (R07405, EC 5.4.99.18). Catalysed by 5-(carboxyamino)imidazole ribonucleotide mutase: purE (MODMU_4743).
  1-(5-Phospho-D-ribosyl)-5-amino-4-imidazolecarboxylate <=> 1-(5'-Phosphoribosyl)-5-amino-4-(N-succinocarboxamide)-imidazole. ATP + 1-(5-Phospho-D-ribosyl)-5-amino-4-imidazolecarboxylate + L-Aspartate <=> ADP + Orthophosphate + 1-(5'-Phosphoribosyl)-5-amino-4-(N-succinocarboxamide)-imidazole (R04591, EC 6.3.2.6). Catalysed by phosphoribosylaminoimidazole-succinocarboxamide synthase: purC (MODMU_5136).
  1-(5'-Phosphoribosyl)-5-amino-4-(N-succinocarboxamide)-imidazole <=> 1-(5'-Phosphoribosyl)-5-amino-4-imidazolecarboxamide. 1-(5'-Phosphoribosyl)-5-amino-4-(N-succinocarboxamide)-imidazole <=> Fumarate + 1-(5'-Phosphoribosyl)-5-amino-4-imidazolecarboxamide (R04559, EC 4.3.2.2). Catalysed by adenylosuccinate lyase: purB (MODMU_5137).
  1-(5'-Phosphoribosyl)-5-amino-4-imidazolecarboxamide <=> 1-(5'-Phosphoribosyl)-5-formamido-4-imidazolecarboxamide. 10-Formyltetrahydrofolate + 1-(5'-Phosphoribosyl)-5-amino-4-imidazolecarboxamide <=> Tetrahydrofolate + 1-(5'-Phosphoribosyl)-5-formamido-4-imidazolecarboxamide (R04560, EC 2.1.2.3). Catalysed by phosphoribosylaminoimidazolecarboxamide formyltransferase / IMP cyclohydrolase: purH.
  (2S,3S)-3-Hydroxy-2-methylbutanoyl-CoA <=> 2-Methylbut-2-enoyl-CoA. (2S,3S)-3-Hydroxy-2-methylbutanoyl-CoA <=> 2-Methylbut-2-enoyl-CoA + H2O (R04204, EC 4.2.1.17). Catalysed by enoyl-CoA hydratase: MODMU_5083.
  2-Octaprenyl-6-methoxy-1,4-benzoquinone <=> 2-Octaprenyl-3-methyl-6-methoxy-1,4-benzoquinone. 2-Octaprenyl-6-methoxy-1,4-benzoquinone + S-Adenosyl-L-methionine <=> 2-Octaprenyl-3-methyl-6-methoxy-1,4-benzoquinone + S-Adenosyl-L-homocysteine (R04990). Catalysed by demethylmenaquinone methyltransferase / 2-methoxy-6-polyprenyl-1,4-benzoquinol methylase: menH.
  2-Octaprenyl-3-methyl-5-hydroxy-6-methoxy-1,4-benzoquinone <=> Ubiquinone-8. 2-Octaprenyl-3-methyl-5-hydroxy-6-methoxy-1,4-benzoquinone + S-Adenosyl-L-methionine <=> Ubiquinone-8 + S-Adenosyl-L-homocysteine (R05614, EC 2.1.1.64). Catalysed by 2-polyprenyl-6-hydroxyphenyl methylase / 3-demethylubiquinone-9 3-methyltransferase: MODMU_5205.
  dTDP-6-deoxy-beta-L-talose <=> dTDP-L-rhamnose (R10279, EC 5.1.3.25). Catalysed by dTDP-L-rhamnose 4-epimerase: MODMU_1160.
  meso-2,3-Butanediol <=> (S)-Acetoin. meso-2,3-Butanediol + NAD+ <=> (S)-Acetoin + NADH + H+ (R10504, EC 1.1.1.-). Catalysed by (R,R)-butanediol dehydrogenase / meso-butanediol dehydrogenase / diacetyl reductase: MODMU_3886.
  meso-2,3-Butanediol <=> (R)-Acetoin. meso-2,3-Butanediol + NAD+ <=> (R)-Acetoin + NADH + H+ (R10505, EC 1.1.1.-). Catalysed by meso-butanediol dehydrogenase / (S,S)-butanediol dehydrogenase / diacetyl reductase: MODMU_1341.
  Very-long-chain acyl-CoA <=> Very-long-chain alpha-carboxyacyl-CoA. ATP + Very-long-chain acyl-CoA + HCO3- <=> ADP + Orthophosphate + Very-long-chain alpha-carboxyacyl-CoA (R13256, EC 6.4.1.-). Catalysed by acetyl-CoA/propionyl-CoA/long-chain acyl-CoA carboxylase, biotin carboxylase, biotin carboxyl carrier protein: bccA; propionyl-CoA/long-chain acyl-CoA carboxylase carboxyl transferase subunit: MODMU_4765; acyl-CoA carboxylase epsilon subunit: MODMU_4766.
  Bilirubin <=> Biliverdin. Bilirubin + Oxidised coenzyme F420-(gamma-Glu)n <=> Biliverdin + Reduced coenzyme F420-(gamma-Glu)n (R12481, EC 1.3.98.-). Catalysed by F420H(2)-dependent biliverdin reductase: MODMU_4681.
  Links Very-long-chain acyl-[acyl-carrier protein] and Very-long-chain trans-2-enoyl-[acyl-carrier protein]. Very-long-chain acyl-[acyl-carrier protein] + NAD+ <=> Very-long-chain trans-2-enoyl-[acyl-carrier protein] + NADH + H+ (R13265, EC 1.3.1.118). Catalysed by meromycolic acid enoyl-[acyl-carrier protein] reductase: fabI.
  Links Sinigrin and Sinigrin-6-phosphate. Sinigrin + Protein N(pi)-phospho-L-histidine <=> Sinigrin-6-phosphate + Protein histidine (R13791, EC 2.7.1.-). Catalysed by beta-glucoside PTS system EIICBA component: MODMU_3017.
  UDP-glucose <=> D-Glucose 1-phosphate. UTP + D-Glucose 1-phosphate <=> Diphosphate + UDP-glucose (R00289, EC 2.7.7.9). Catalysed by UTP--glucose-1-phosphate uridylyltransferase: gtaB (MODMU_0932).
  UDP-glucose <=> Amylose. UDP-glucose + Amylose <=> UDP + Amylose (R00292, EC 2.4.1.11). Catalysed by glycogen synthase: MODMU_0444, MODMU_0871, MODMU_1084.
  D-Fructose <=> D-Fructose 6-phosphate. ATP + D-Fructose <=> ADP + D-Fructose 6-phosphate (R00760, EC 2.7.1.4). Catalysed by fructokinase: frk (MODMU_2210), MODMU_2473.
  Sucrose <=> D-Fructose. Sucrose + H2O <=> D-Fructose + D-Glucose (R00801, EC 3.2.1.20). Catalysed by alpha-glucosidase: aglA (MODMU_1543), aglA (MODMU_1807), aglA (MODMU_2405).
  UDP-glucose <=> alpha,alpha'-Trehalose 6-phosphate. UDP-glucose + alpha-D-Glucose 6-phosphate <=> UDP + alpha,alpha'-Trehalose 6-phosphate (R02737, EC 2.4.1.15). Catalysed by trehalose 6-phosphate synthase: otsA (MODMU_5524).
  alpha,alpha'-Trehalose 6-phosphate <=> alpha,alpha-Trehalose. alpha,alpha'-Trehalose 6-phosphate + H2O <=> alpha,alpha-Trehalose + Orthophosphate (R02778, EC 3.1.3.12). Catalysed by trehalose 6-phosphate phosphatase: MODMU_5523.
  (S)-3-Methyl-2-oxopentanoic acid + Enzyme N6-(lipoyl)lysine <=> [Dihydrolipoyllysine-residue (2-methylpropanoyl)transferase] S-(2-methylbutanoyl)dihydrolipoyllysine + CO2 (R04225, EC 1.2.4.4). Catalysed by 2-oxoisovalerate dehydrogenase E1 component subunit alpha: pdhA (MODMU_5240); 2-oxoisovalerate dehydrogenase E1 component subunit beta: pdhB (MODMU_5239).
  Prephytoene diphosphate <=> all-trans-Phytoene + Diphosphate (R07270, EC 2.5.1.32). Catalysed by 15-cis-phytoene synthase: crtB.
  Enzyme N6-(dihydrolipoyl)lysine + NAD+ <=> Enzyme N6-(lipoyl)lysine + NADH + H+ (R07618, EC 1.8.1.4). Catalysed by dihydrolipoyl dehydrogenase: MODMU_1659, bfmBC.
  Long-chain acyl-[acyl-carrier protein] + NAD+ <=> Long-chain trans-2-enoyl-[acyl-carrier protein] + NADH + H+ (R13261, EC 1.3.1.118). Catalysed by meromycolic acid enoyl-[acyl-carrier protein] reductase: fabI.

[Other genes on the map]
  conserved protein of unknown function (MODMU_5344): amidase domain [K12251; EC 3.5.1.53]
  csdB (MODMU_0215): Selenocysteine lyase [K18913; EC 4.4.1.36]
  MODMU_3515: ornithine cyclodeaminase [K28013; EC 4.3.1.12]

[Modules complete in this genome]
  Valine/isoleucine biosynthesis, pyruvate => valine / 2-oxobutanoate => isoleucine (M00019)
  C10-C20 isoprenoid biosynthesis, bacteria (M00364)
  C10-C20 isoprenoid biosynthesis, archaea (M00365)
  Histidine biosynthesis, PRPP => histidine (M00026)
  Glyoxylate cycle (M00012)
  Pantothenate biosynthesis, valine/L-aspartate => pantothenate (M00119)
  Threonine biosynthesis, aspartate => homoserine => threonine (M00018)
  Lycopene biosynthesis, geranylgeranyl-PP => lycopene (M00097)
  Leucine biosynthesis, 2-oxoisovalerate => 2-oxoisocaproate (M00432)
  Siroheme biosynthesis, glutamyl-tRNA => siroheme (M00846)
  dTDP-L-Rha biosynthesis, Glc-1P => dTDP-L-Rha (M00793)
